One subsystem of 43770.575 (emmamglass/Bacterial_Pathogens_GENRE_Database), a genome-scale metabolic model of Corynebacterium striatum: 6 reactions and 5 genes.
The model file names no subsystems; reactions are grouped by the subsystem or pathway that their identifiers have in BiGG, VMH, KEGG or MetaCyc, so a group may be only a fragment of its pathway.
Identifiers like bfa:Bfae_21220 are KEGG genes, often of other species, which seem to stand in for this genome's matching genes.

- 5-Fluorouridine + ATP ⇌ 5-Fluorouridine monophosphate + ADP + H+ in the cytosol. ATP:5-fluorouridine 5'-phosphotransferase (EC 2.7.1.48), encoded by bfa:Bfae_21220.
- 6-Methylmercaptopurine + PRPP ⇌ 6-Methylthioinosine-5'-monophosphate + PPi + H+ in the cytosol. 6-Methylthiopurine 5'-Monophosphate Ribonucleotide:Diphosphate Phospho-D-Ribosyltransferase (EC 2.4.2.8), encoded by cstr:CBE89_02720.
- Mercaptopurine + PRPP ⇌ 6-Thioinosine 5'-monophosphate + PPi + H+ in the cytosol. 6-Thioinosine 5'-Monophosphate:Diphosphate Phospho-D-Ribosyltransferase (EC 2.4.2.8), encoded by cstr:CBE89_02720.
- H2O + NAD + 6-Thioinosine 5'-monophosphate ⇌ 6-Thioxanthine 5'-monophosphate + NADH + H+ in the cytosol. 6-thioinosine 5'-monophosphate:NAD+ oxidoreductase (EC 1.1.1.205), encoded by cstr:CBE89_11310 or csp:WM42_0886.
- 6-Thioxanthine 5'-monophosphate + H2O + ATP + L-Glutamine ⇌ 6-Thioguanosine monophosphate + PPi + AMP + L-Glutamate + 3 H+ in the cytosol. 6-Thioxanthine 5'-Monophosphate:L-Glutamine Amido-Ligase (Amp-Forming) (EC 6.3.5.2), encoded by csp:WM42_0885.
- Thioguanine + PRPP ⇌ PPi + H+ + 6-Thioguanosine monophosphate in the cytosol. 6-Thioguanosine Monophosphate:Diphosphate Phospho-D-Ribosyltransferase (EC 2.4.2.8), encoded by cstr:CBE89_02720.

Subsystem: Drug metabolism - other enzymes